One subsystem of bin_013 (David-Lee86/min-com-choc), a genome-scale metabolic model of an organism or community that the file does not name: 4 reactions and 3 genes.

1. RXN-20457
   NADPH + H2O -> (S)-NADPHX  (cytosol)

2. (6S)-6beta-hydroxy-1,4,5,6-tetrahydronicotinamide-adenine-dinucleotide-phosphate hydro-lyase (ADP-hydrolysing; NADPH-forming)
   (S)-NADPHX + ADP -> NADPH + AMP + phosphate + H+  (cytosol)
   Genes: (bin_013_contig26_47662_48768_-) or (bin_013_contig26_47262_47636_-)

3. RXN-20456
   NADPH + H2O -> (R)-NADPHX  (cytosol)

4. (6R)-6beta-hydroxy-1,4,5,6-tetrahydronicotinamide-adenine-dinucleotide-phosphate 6-epimerase
   (R)-NADPHX -> (S)-NADPHX  (cytosol)
   Genes: (bin_013_contig18_96019_98391_-) or (bin_013_contig26_47262_47636_-) or (bin_013_contig26_47662_48768_-)

Subsystem: NADPH repair (prokaryotes)